AGORA2 Klebsiella pneumoniae subsp pneumoniae KPNIH14: Citric acid cycle
Organism: Klebsiella pneumoniae subsp pneumoniae KPNIH14
24 reactions and 46 genes.
Reactions are grouped by the subsystem they have in other AGORA2 strains.

- Citrate <=> cis-Aconitate + H2O in the cytoplasm. aconitase (half-reaction A, Citrate hydro-lyase) (EC 4.2.1.3), encoded by KPNIH14_RS13330 or (unknown gene and KPNIH14_RS05760).
- cis-Aconitate + H2O <=> Isocitrate in the cytoplasm. aconitase (half-reaction B, Isocitrate hydro-lyase) (EC 4.2.1.3), encoded by KPNIH14_RS13330 or (unknown gene and KPNIH14_RS05760).
- Isocitrate + NAD+ => 2-Oxoglutarate + CO2 + NADH in the cytoplasm. isocitrate dehydrogenase NAD irreversible, no gene assigned.
- Isocitrate + NADP+ <=> 2-Oxoglutarate + CO2 + NADPH in the cytoplasm. isocitrate dehydrogenase (NADP) (EC 1.1.1.42), no gene assigned.
- 2-Oxoglutarate + H+ + Thiamine diphosphate => 3-Carboxy-1-hydroxypropyl-ThPP + CO2 in the cytoplasm. 2-oxoglutarate dehydrogenase (EC 1.2.4.2), encoded by KPNIH14_RS21965.
- 3-Carboxy-1-hydroxypropyl-ThPP + lipoamide <=> S-Succinyldihydrolipoamide + Thiamine diphosphate in the cytoplasm. 3-Carboxy-1-hydroxypropyl-ThPP:lipoamide (EC 1.2.4.2), encoded by KPNIH14_RS21965.
- Isocitrate => glyoxylate + Succinate in the cytoplasm. Isocitrate lyase (EC 4.1.3.1), encoded by WP_029497456.1 or WP_002884570.1 or KPNIH14_RS12085.
- FAD + Succinate <=> FADH2 + Fumarate in the cytoplasm. succinate dehydrogenase (EC 1.3.5.2), encoded by KPNIH14_RS21985 or KPNIH14_RS21980 or (unknown gene and (KPNIH14_RS21970 or KPNIH14_RS13250) and (KPNIH14_RS13245 or WP_002894951.1 or KPNIH14_RS21975 or KPNIH14_RS01385)) or KPNIH14_RS13260 or WP_002885526.1 or KPNIH14_RS19405 or WP_004152023.1 or KPNIH14_RS13255 or WP_002885530.1.
- Fumarate + Menaquinol 8 => Menaquinone 8 + Succinate in the cytoplasm. fumarate reductase (EC 1.3.99.1), encoded by KPNIH14_RS13245 or WP_002894951.1 or KPNIH14_RS01385 or KPNIH14_RS21975 or (KPNIH14_RS21985 and (WP_004152023.1 or KPNIH14_RS19405) and (KPNIH14_RS13260 or WP_002885526.1) and unknown gene and (KPNIH14_RS13255 or WP_002885530.1) and KPNIH14_RS21980) or ((KPNIH14_RS21970 or KPNIH14_RS13250) and (KPNIH14_RS13245 or KPNIH14_RS01385 or WP_002894951.1 or KPNIH14_RS21975)).
- L-malate + Menaquinone 8 => Menaquinol 8 + Oxaloacetate in the cytoplasm. Malate dehydrogenase (menaquinone 8 as acceptor) (EC 1.1.5.4), encoded by WP_002912994.1 or KPNIH14_RS18010.
- L-malate + NAD+ <=> H+ + NADH + Oxaloacetate in the cytoplasm. Malate Dehydrogenase (EC 1.1.1.299, 1.1.1.37), encoded by WP_002918570.1 or KPNIH14_RS24030 or KPNIH14_RS15995 or WP_002918570.1 or KPNIH14_RS24030 or KPNIH14_RS15995.
- Citrate + CoA + H+ <=> Acetyl-CoA + H2O + Oxaloacetate in the cytoplasm. Oxaloacetate synthase, reversible (EC 2.3.3.1, 2.3.3.3, 4.1.3.7), encoded by KPNIH14_RS00870 or KPNIH14_RS21990 or WP_002914344.1 or KPNIH14_RS13550 or KPNIH14_RS24725 or WP_002888490.1.
- ATP + Oxaloacetate => ADP + CO2 + Phosphoenolpyruvate in the cytoplasm. phosphoenolpyruvate carboxykinase (EC 4.1.1.49), encoded by KPNIH14_RS20660 or KPNIH14_RS16800.
- Ubiquinone-8 + Succinate => Fumarate + Ubiquinol-8 in the cytoplasm. succinate dehydrogenase (irreversible) (EC 1.3.5.2), encoded by KPNIH14_RS13245 or KPNIH14_RS21975 or WP_002894951.1 or KPNIH14_RS01385 or (KPNIH14_RS21980 and (WP_002885530.1 or KPNIH14_RS13255) and unknown gene and (WP_002885526.1 or KPNIH14_RS13260) and (WP_004152023.1 or KPNIH14_RS19405) and KPNIH14_RS21985) or ((KPNIH14_RS21970 or KPNIH14_RS13250) and (KPNIH14_RS13245 or WP_002894951.1 or KPNIH14_RS21975 or KPNIH14_RS01385)).
- 2-Demethylmenaquinol 8 + Fumarate => 2-Demethylmenaquinone 8 + Succinate in the cytoplasm. fumarate reductase (EC 1.3.99.1), encoded by WP_002894951.1 or KPNIH14_RS01385 or KPNIH14_RS21975 or KPNIH14_RS13245 or ((KPNIH14_RS13260 or WP_002885526.1) and unknown gene and (WP_002885530.1 or KPNIH14_RS13255) and KPNIH14_RS21980 and KPNIH14_RS21985 and (WP_004152023.1 or KPNIH14_RS19405)) or ((KPNIH14_RS01385 or WP_002894951.1 or KPNIH14_RS21975 or KPNIH14_RS13245) and (KPNIH14_RS21970 or KPNIH14_RS13250)).
- ATP + CoA + Succinate <=> ADP + phosphate + Succinyl-CoA in the cytoplasm. succinyl-CoA synthetase (ADP-forming) (EC 6.2.1.5), encoded by KPNIH14_RS21955 and KPNIH14_RS21950.
- dihydrolipoamide + Succinyl-CoA => S-Succinyldihydrolipoamide + CoA in the cytoplasm. succinyl-CoA:enzyme N6-(dihydrolipoyl)lysine S-succinyltransferase, irreversible, encoded by KPNIH14_RS21960.
- Fumarate + Ubiquinol-8 => Ubiquinone-8 + Succinate in the cytoplasm. fumarate reductase (EC 1.3.99.1), no gene assigned.
- Fumarate + H2O <=> L-malate in the cytoplasm. Fumarase (EC 4.2.1.2), encoded by KPNIH14_RS19250 or KPNIH14_RS19395 or KPNIH14_RS19255 or WP_002903313.1 or WP_004152246.1.
- FAD + L-malate => FADH2 + Oxaloacetate in the cytoplasm. (S)-Malate:FAD oxidoreductase, irreversible, encoded by KPNIH14_RS18010 or WP_002912994.1.
- L-malate + Ubiquinone-8 => Oxaloacetate + Ubiquinol-8 in the cytoplasm. Malate dehydrogenase (ubiquinone 8 as acceptor) (EC 1.1.5.4), encoded by WP_002912994.1 or KPNIH14_RS18010.
- L-malate + NAD+ => CO2 + NADH + Pyruvate in the cytoplasm. malic enzyme (NAD) (EC 1.1.1.38), encoded by WP_002906125.1 or KPNIH14_RS22875.
- Citrate => Acetate + Oxaloacetate in the cytoplasm. Citrate Lyase (EC 4.1.3.6), encoded by KPNIH14_RS13760 or KPNIH14_RS13755 or KPNIH14_RS13765.
- FADH2 + Ubiquinone-8 <=> FAD + Ubiquinol-8 in the cytoplasm. succinate dehyrdogenase (EC 1.3.99.1), encoded by ((KPNIH14_RS21970 or KPNIH14_RS13250) and (WP_002894951.1 or KPNIH14_RS21975 or KPNIH14_RS01385 or KPNIH14_RS13245)) or KPNIH14_RS21985 or KPNIH14_RS21980.